A KEGG organism pathway
Organism: Enterobacter sp. YSU (Prokaryotes > Bacteria > Enterobacteria > Enterobacter)
The steps and any description are KEGG's general ones. This genome's genes are matched to them by orthology.
Only part of this genome's gene assignments is listed here.

Reactions
  Malonyl-CoA + Acyl-carrier protein => Malonyl-[acyl-carrier protein]. Malonyl-CoA + Acyl-carrier protein <=> CoA + Malonyl-[acyl-carrier protein] (R01626, EC 2.3.1.39). Catalysed by [acyl-carrier-protein] S-malonyltransferase: fabD (H2Z33_22265).
  Apo-[acyl-carrier protein] => Acyl-carrier protein. CoA + Apo-[acyl-carrier protein] <=> Adenosine 3',5'-bisphosphate + Acyl-carrier protein (R01625, EC 2.7.8.7). Catalysed by enterobactin synthetase component D / holo-[acyl-carrier protein] synthase: entD (H2Z33_01880).

Name of this pathway: Mycolic acid biosynthesis - Enterobacter sp. YSU
KEGG pathway enty00074
Class: Metabolism > Lipid metabolism
